One subsystem of 488.146 (emmamglass/PATHGENN), a genome-scale metabolic model of Neisseria mucosa: 8 reactions and 12 genes.
The model file names no subsystems; reactions are grouped by the subsystem or pathway that their identifiers have in BiGG, VMH, KEGG or MetaCyc, so a group may be only a fragment of its pathway.
Gene identifiers with a prefix, such as nsf:FAH66_07255, appear to be sequence matches in KEGG and can belong to other species.

- Carbamate + ATP ⇌ ADP + Carbamoylphosphate in the cytosol. ATP:carbamate phosphotransferase (EC 2.7.2.2), encoded by haxi:HAALTHF_04080n or nsf:FAH66_07255 or nsf:FAH66_07275 or nsf:FAH66_10510.
- R-CN + 2 H2O ⇌ NH3 + Carboxylic acid in the cytosol. Nitrile aminohydrolase (EC 3.5.5.1, 3.5.5.2, 3.5.5.5), encoded by pse:NH8B_1273.
- Ethylnitronate + O2 + H+ + FMNH2 ⇌ H2O + FMN + Acetaldehyde + Nitrite in the cytosol. ethylnitronate:oxygen 2-oxidoreductase (nitrite-forming) (EC 1.13.12.16), encoded by nsf:FAH66_05705.
- Nitrite + 3 NADH + 4 H+ → NH4OH + H2O + 3 NAD in the cytosol. ammonium-hydroxide:NADP+ oxidoreductase (EC 1.7.1.4), encoded by aprs:BI364_15200.
- 2 H2O + NH3 + 6 Cytochrome c3+ ⇌ 7 H+ + Nitrite + 6 Cytochrome c2+ in the cytosol. ammonia:ferricytochrome-c oxidoreductase (EC 1.7.2.2), encoded by pala:CO695_09645.
- H+ + Nitrite + Cytochrome c2+ ⇌ NO + H2O + Cytochrome c3+ in the cytosol. Nitrite Reductase (No-Forming) (EC 1.7.2.1), encoded by nfv:FAH67_01590 or nwe:SAMEA3174300_1210 or put:PT7_3282.
- Oxidized azurin + H2O + NO ⇌ Reduced azurin + H+ + Nitrite in the cytosol. Nitric-Oxide:Oxidized Azurin Oxidoreductase (EC 1.7.2.1), encoded by nfv:FAH67_01590 or nwe:SAMEA3174300_1210 or put:PT7_3282.
- N2 + 16 H2O + 16 ATP + 8 Reducedferredoxin ⇌ 16 ADP + 16 Phosphate + 2 NH3 + 6 H+ + 8 Oxidizedferredoxin + H2 in the cytosol. reduced ferredoxin:dinitrogen oxidoreductase (ATP-hydrolysing) (EC 1.18.6.1), encoded by blab:EYS05_10025.

Genes: aprs:BI364_15200, haxi:HAALTHF_04080n, nsf:FAH66_07255, nsf:FAH66_07275, nsf:FAH66_10510, pse:NH8B_1273, pala:CO695_09645, nfv:FAH67_01590, nwe:SAMEA3174300_1210, put:PT7_3282, nsf:FAH66_05705, blab:EYS05_10025

Subsystem: Nitrogen metabolism